Pathway: Biosynthesis of amino acids - Pseudomonas azerbaijanorientalis
KEGG pathway paze01230
Organism: Pseudomonas azerbaijanorientalis (Prokaryotes > Bacteria > other Gammaproteobacteria > Pseudomonas)
Derived from the reference map by orthology, which does not show that the pathway is active here.
Class: Pathway map

This map presents a modular architecture of the biosynthesis pathways of twenty amino acids, which may be viewed as consisting of the core part and its extensions. The core part is the KEGG module for conversion of three-carbon compounds from glyceraldehyde-3P to pyruvate, together with the pathways around serine and glycine. This KEGG module is the most conserved one in the KEGG MODULE database and is found in almost all the completely sequenced genomes. The extensions are the pathways containing the reaction modules RM001, RM033, RM032, and RM002 for biosynthesis of branched-chain amino acids (left) and basic amino acids (bottom), and the pathways for biosynthesis of histidine and aromatic amino acids (top right). It is interesting to note that the so-called essential amino acids that cannot be synthesized in human and other organisms generally appear in these extensions. Furthermore, the bottom extension of basic amino acids appears to be most divergent containing multiple pathways for lysine biosynthesis and multiple gene sets for arginine biosynthesis.

[Valine/isoleucine biosynthesis, pyruvate => valine / 2-oxobutanoate => isoleucine (module M00019, complete in this genome)]
1) Pyruvate => (S)-2-Acetolactate. (S)-2-Acetolactate + CO2 <=> 2 Pyruvate (R00226, EC 2.2.1.6). Catalysed by acetolactate synthase I/II/III large subunit: KSS91_05230, KSS91_23285, KSS91_24580; acetolactate synthase I/III small subunit: ilvN (KSS91_24575).
2) (S)-2-Acetolactate <=> 3-Hydroxy-3-methyl-2-oxobutanoic acid (R05071, EC 1.1.1.86). Catalysed by ketol-acid reductoisomerase: ilvC (KSS91_24570).
3) 3-Hydroxy-3-methyl-2-oxobutanoic acid => (R)-2,3-Dihydroxy-3-methylbutanoate. (R)-2,3-Dihydroxy-3-methylbutanoate + NADP+ <=> 3-Hydroxy-3-methyl-2-oxobutanoic acid + NADPH + H+ (R04440, EC 1.1.1.86). Catalysed by ketol-acid reductoisomerase: ilvC.
  Alternative to steps 2-3: (S)-2-Acetolactate => (R)-2,3-Dihydroxy-3-methylbutanoate. (R)-2,3-Dihydroxy-3-methylbutanoate + NADP+ <=> (S)-2-Acetolactate + NADPH + H+ (R04439, EC 1.1.1.86). Catalysed by ketol-acid reductoisomerase: ilvC.
4) (R)-2,3-Dihydroxy-3-methylbutanoate => 3-Methyl-2-oxobutanoic acid. (R)-2,3-Dihydroxy-3-methylbutanoate <=> 3-Methyl-2-oxobutanoic acid + H2O (R04441, EC 4.2.1.9). Catalysed by dihydroxy-acid dehydratase: ilvD (KSS91_11240), ilvD (KSS91_27325).
5) 3-Methyl-2-oxobutanoic acid <=> L-Valine. L-Valine + 2-Oxoglutarate <=> 3-Methyl-2-oxobutanoic acid + L-Glutamate (R01214, EC 2.6.1.42). Catalysed by branched-chain amino acid aminotransferase: KSS91_05175, KSS91_16540.
6) New starting compound: 2-Oxobutanoate => (S)-2-Aceto-2-hydroxybutanoate. Pyruvate + 2-Oxobutanoate <=> (S)-2-Aceto-2-hydroxybutanoate + CO2 (R08648, EC 2.2.1.6). Catalysed by acetolactate synthase I/II/III large subunit: KSS91_05230, KSS91_23285, KSS91_24580; acetolactate synthase I/III small subunit: ilvN.
7) (S)-2-Aceto-2-hydroxybutanoate <=> (R)-3-Hydroxy-3-methyl-2-oxopentanoate (R05069, EC 1.1.1.86). Catalysed by ketol-acid reductoisomerase: ilvC.
8) (R)-3-Hydroxy-3-methyl-2-oxopentanoate => (R)-2,3-Dihydroxy-3-methylpentanoate. (R)-2,3-Dihydroxy-3-methylpentanoate + NADP+ <=> (R)-3-Hydroxy-3-methyl-2-oxopentanoate + NADPH + H+ (R05068, EC 1.1.1.86). Catalysed by ketol-acid reductoisomerase: ilvC.
9) (R)-2,3-Dihydroxy-3-methylpentanoate => (S)-3-Methyl-2-oxopentanoic acid. (R)-2,3-Dihydroxy-3-methylpentanoate <=> (S)-3-Methyl-2-oxopentanoic acid + H2O (R05070, EC 4.2.1.9). Catalysed by dihydroxy-acid dehydratase: ilvD.
10) (S)-3-Methyl-2-oxopentanoic acid <=> L-Isoleucine. L-Isoleucine + 2-Oxoglutarate <=> (S)-3-Methyl-2-oxopentanoic acid + L-Glutamate (R02199, EC 2.6.1.42). Catalysed by branched-chain amino acid aminotransferase: KSS91_05175, KSS91_16540.

[Lysine biosynthesis, succinyl-DAP pathway, aspartate => lysine (module M00016, complete in this genome)]
1) L-Aspartate => 4-Phospho-L-aspartate. ATP + L-Aspartate <=> ADP + 4-Phospho-L-aspartate (R00480, EC 2.7.2.4). Catalysed by aspartate kinase: KSS91_22380.
2) 4-Phospho-L-aspartate => L-Aspartate 4-semialdehyde. L-Aspartate 4-semialdehyde + Orthophosphate + NADP+ <=> 4-Phospho-L-aspartate + NADPH + H+ (R02291, EC 1.2.1.11). Catalysed by aspartate-semialdehyde dehydrogenase: asd (KSS91_09665).
3) L-Aspartate 4-semialdehyde => (2S,4S)-4-Hydroxy-2,3,4,5-tetrahydrodipicolinate. L-Aspartate 4-semialdehyde + Pyruvate <=> (2S,4S)-4-Hydroxy-2,3,4,5-tetrahydrodipicolinate + H2O (R10147, EC 4.3.3.7). Catalysed by 4-hydroxy-tetrahydrodipicolinate synthase: KSS91_07080, dapA (KSS91_07325), dapA (KSS91_10570).
4) (2S,4S)-4-Hydroxy-2,3,4,5-tetrahydrodipicolinate => 2,3,4,5-Tetrahydrodipicolinate. 2,3,4,5-Tetrahydrodipicolinate + NAD+ + H2O <=> (2S,4S)-4-Hydroxy-2,3,4,5-tetrahydrodipicolinate + NADH + H+ (R04198, EC 1.17.1.8). Catalysed by 4-hydroxy-tetrahydrodipicolinate reductase: dapB (KSS91_04285). Alternatively: 2,3,4,5-Tetrahydrodipicolinate + NADP+ + H2O <=> (2S,4S)-4-Hydroxy-2,3,4,5-tetrahydrodipicolinate + NADPH + H+ (R04199, EC 1.17.1.8). Catalysed by 4-hydroxy-tetrahydrodipicolinate reductase: dapB.
5) 2,3,4,5-Tetrahydrodipicolinate => N-Succinyl-2-L-amino-6-oxoheptanedioate. Succinyl-CoA + 2,3,4,5-Tetrahydrodipicolinate + H2O <=> CoA + N-Succinyl-2-L-amino-6-oxoheptanedioate (R04365, EC 2.3.1.117). Catalysed by 2,3,4,5-tetrahydropyridine-2,6-dicarboxylate N-succinyltransferase: dapD (KSS91_06270).
6) N-Succinyl-2-L-amino-6-oxoheptanedioate => N-Succinyl-LL-2,6-diaminoheptanedioate. N-Succinyl-LL-2,6-diaminoheptanedioate + 2-Oxoglutarate <=> N-Succinyl-2-L-amino-6-oxoheptanedioate + L-Glutamate (R04475, EC 2.6.1.17). Catalysed by acetylornithine/N-succinyldiaminopimelate aminotransferase: KSS91_05275, KSS91_26425; N-succinyldiaminopimelate aminotransferase: dapC (KSS91_06290).
7) N-Succinyl-LL-2,6-diaminoheptanedioate => LL-2,6-Diaminoheptanedioate. N-Succinyl-LL-2,6-diaminoheptanedioate + H2O <=> Succinate + LL-2,6-Diaminoheptanedioate (R02734, EC 3.5.1.18). Catalysed by succinyl-diaminopimelate desuccinylase: dapE (KSS91_06245).
8) LL-2,6-Diaminoheptanedioate <=> meso-2,6-Diaminoheptanedioate (R02735, EC 5.1.1.7). Catalysed by diaminopimelate epimerase: KSS91_19585, dapF (KSS91_27985).
9) meso-2,6-Diaminoheptanedioate => L-Lysine. meso-2,6-Diaminoheptanedioate <=> L-Lysine + CO2 (R00451, EC 4.1.1.20). Catalysed by diaminopimelate decarboxylase: lysA (KSS91_27980).

[Methionine biosynthesis, aspartate => homoserine => methionine (module M00017, complete in this genome)]
1) L-Aspartate => 4-Phospho-L-aspartate. Reaction R00480 (KSS91_22380), as in step 1 of module M00016.
2) 4-Phospho-L-aspartate => L-Aspartate 4-semialdehyde. Reaction R02291 (asd), as in step 2 of module M00016.
3) L-Aspartate 4-semialdehyde => L-Homoserine. L-Homoserine + NAD+ <=> L-Aspartate 4-semialdehyde + NADH + H+ (R01773, EC 1.1.1.3). Catalysed by homoserine dehydrogenase: KSS91_14900, KSS91_23640. Alternatively: L-Homoserine + NADP+ <=> L-Aspartate 4-semialdehyde + NADPH + H+ (R01775, EC 1.1.1.3). Catalysed by homoserine dehydrogenase: KSS91_14900, KSS91_23640.
4) L-Homoserine => O-Succinyl-L-homoserine. Succinyl-CoA + L-Homoserine <=> CoA + O-Succinyl-L-homoserine (R01777, EC 2.3.1.46). Catalysed by homoserine O-acetyltransferase/O-succinyltransferase: KSS91_27155.
5) O-Succinyl-L-homoserine => L-Cystathionine. O-Succinyl-L-homoserine + L-Cysteine <=> L-Cystathionine + Succinate (R03260, EC 2.5.1.48). Catalysed by cystathionine gamma-synthase: KSS91_14925.
6) From the product of step 3: L-Homoserine => O-Phospho-L-homoserine. ATP + L-Homoserine <=> ADP + O-Phospho-L-homoserine (R01771, EC 2.7.1.39). Catalysed by phosphoserine / homoserine phosphotransferase: thrH (KSS91_19880); homoserine kinase type II: KSS91_01035.
7) O-Phospho-L-homoserine => L-Cystathionine. Reaction R13363. No gene is listed for this step.
8) L-Cystathionine => L-Homocysteine. L-Cystathionine + H2O <=> L-Homocysteine + Ammonia + Pyruvate (R01286, EC 4.4.1.13). Catalysed by cysteine-S-conjugate beta-lyase: KSS91_14070.
9) L-Homocysteine => L-Methionine. 5-Methyltetrahydrofolate + L-Homocysteine <=> Tetrahydrofolate + L-Methionine (R00946, EC 2.1.1.13). Catalysed by 5-methyltetrahydrofolate--homocysteine methyltransferase: metH (KSS91_12870). Alternatively: 5-Methyltetrahydropteroyltri-L-glutamate + L-Homocysteine <=> Tetrahydropteroyltri-L-glutamate + L-Methionine (R04405, EC 2.1.1.14). Catalysed by 5-methyltetrahydropteroyltriglutamate--homocysteine methyltransferase: metE (KSS91_11150).

[Histidine biosynthesis, PRPP => histidine (module M00026, complete in this genome)]
1) 5-Phospho-alpha-D-ribose 1-diphosphate => 1-(5-Phospho-D-ribosyl)-ATP. 1-(5-Phospho-D-ribosyl)-ATP + Diphosphate <=> ATP + 5-Phospho-alpha-D-ribose 1-diphosphate (R01071, EC 2.4.2.17). Catalysed by ATP phosphoribosyltransferase: KSS91_04795; ATP phosphoribosyltransferase regulatory subunit: KSS91_03150.
2) 1-(5-Phospho-D-ribosyl)-ATP => Phosphoribosyl-AMP. 1-(5-Phospho-D-ribosyl)-ATP + H2O <=> Phosphoribosyl-AMP + Diphosphate (R04035, EC 3.6.1.31). Catalysed by phosphoribosyl-ATP pyrophosphohydrolase: KSS91_02405.
3) Phosphoribosyl-AMP => 5-(5-Phospho-D-ribosylaminoformimino)-1-(5-phosphoribosyl)-imidazole-4-carboxamide. Phosphoribosyl-AMP + H2O <=> 5-(5-Phospho-D-ribosylaminoformimino)-1-(5-phosphoribosyl)-imidazole-4-carboxamide (R04037, EC 3.5.4.19). Catalysed by phosphoribosyl-AMP cyclohydrolase: hisI (KSS91_02410).
4) 5-(5-Phospho-D-ribosylaminoformimino)-1-(5-phosphoribosyl)-imidazole-4-carboxamide <=> N-(5'-Phospho-D-1'-ribulosylformimino)-5-amino-1-(5''-phospho-D-ribosyl)-4-imidazolecarboxamide (R04640, EC 5.3.1.16). Catalysed by phosphoribosylformimino-5-aminoimidazole carboxamide ribotide isomerase: hisA (KSS91_02155).
5) N-(5'-Phospho-D-1'-ribulosylformimino)-5-amino-1-(5''-phospho-D-ribosyl)-4-imidazolecarboxamide => D-erythro-1-(Imidazol-4-yl)glycerol 3-phosphate. N-(5'-Phospho-D-1'-ribulosylformimino)-5-amino-1-(5''-phospho-D-ribosyl)-4-imidazolecarboxamide + L-Glutamine <=> D-erythro-1-(Imidazol-4-yl)glycerol 3-phosphate + 1-(5'-Phosphoribosyl)-5-amino-4-imidazolecarboxamide + L-Glutamate (R04558, EC 4.3.2.10). Catalysed by imidazole glycerol-phosphate synthase subunit HisF: hisF (KSS91_02160); imidazole glycerol-phosphate synthase subunit HisH: hisH (KSS91_02145).
6) D-erythro-1-(Imidazol-4-yl)glycerol 3-phosphate => 3-(Imidazol-4-yl)-2-oxopropyl phosphate. D-erythro-1-(Imidazol-4-yl)glycerol 3-phosphate <=> 3-(Imidazol-4-yl)-2-oxopropyl phosphate + H2O (R03457, EC 4.2.1.19). Catalysed by imidazoleglycerol-phosphate dehydratase: hisB (KSS91_02140).
7) 3-(Imidazol-4-yl)-2-oxopropyl phosphate => L-Histidinol phosphate. L-Histidinol phosphate + 2-Oxoglutarate <=> 3-(Imidazol-4-yl)-2-oxopropyl phosphate + L-Glutamate (R03243, EC 2.6.1.9). Catalysed by histidinol-phosphate aminotransferase: hisC (KSS91_04805), hisC (KSS91_07715).
8) L-Histidinol phosphate => L-Histidinol. L-Histidinol phosphate + H2O <=> L-Histidinol + Orthophosphate (R03013, EC 3.1.3.15). Catalysed by histidinol-phosphatase: KSS91_20260, KSS91_27435.
9) L-Histidinol => L-Histidinal. L-Histidinol + NAD+ <=> L-Histidinal + NADH + H+ (R03012, EC 1.1.1.23). Catalysed by histidinol dehydrogenase: hisD (KSS91_04800).
10) L-Histidinal => L-Histidine. L-Histidinal + H2O + NAD+ <=> L-Histidine + NADH + H+ (R01163, EC 1.1.1.23). Catalysed by histidinol dehydrogenase: hisD.

[Shikimate pathway, phosphoenolpyruvate + erythrose-4P => chorismate (module M00022, complete in this genome)]
1) Phosphoenolpyruvate + D-Erythrose 4-phosphate => 2-Dehydro-3-deoxy-D-arabino-heptonate 7-phosphate. Phosphoenolpyruvate + D-Erythrose 4-phosphate + H2O <=> 2-Dehydro-3-deoxy-D-arabino-heptonate 7-phosphate + Orthophosphate (R01826, EC 2.5.1.54). Catalysed by 3-deoxy-7-phosphoheptulonate synthase: KSS91_08005, KSS91_08100, KSS91_13015.
2) 2-Dehydro-3-deoxy-D-arabino-heptonate 7-phosphate => 3-Dehydroquinate. 2-Dehydro-3-deoxy-D-arabino-heptonate 7-phosphate <=> 3-Dehydroquinate + Orthophosphate (R03083, EC 4.2.3.4). Catalysed by 3-dehydroquinate synthase: aroB (KSS91_02545).
3) 3-Dehydroquinate => 3-Dehydroshikimate. 3-Dehydroquinate <=> 3-Dehydroshikimate + H2O (R03084, EC 4.2.1.10). Catalysed by 3-dehydroquinate dehydratase II: aroQ (KSS91_03640), aroQ (KSS91_25110).
4) 3-Dehydroshikimate => Shikimate. Shikimate + NADP+ <=> 3-Dehydroshikimate + NADPH + H+ (R02413, EC 1.1.1.25). Catalysed by shikimate dehydrogenase: aroE (KSS91_00805), KSS91_19360.
5) Shikimate => Shikimate 3-phosphate. ATP + Shikimate <=> ADP + Shikimate 3-phosphate (R02412, EC 2.7.1.71). Catalysed by shikimate kinase: aroK (KSS91_02540).
6) Shikimate 3-phosphate => 5-O-(1-Carboxyvinyl)-3-phosphoshikimate. Phosphoenolpyruvate + Shikimate 3-phosphate <=> Orthophosphate + 5-O-(1-Carboxyvinyl)-3-phosphoshikimate (R03460, EC 2.5.1.19). Catalysed by cyclohexadieny/prephenate dehydrogenase / 3-phosphoshikimate 1-carboxyvinyltransferase: KSS91_07720.
7) 5-O-(1-Carboxyvinyl)-3-phosphoshikimate => Chorismate. 5-O-(1-Carboxyvinyl)-3-phosphoshikimate <=> Chorismate + Orthophosphate (R01714, EC 4.2.3.5). Catalysed by chorismate synthase: aroC (KSS91_20070).

[Tryptophan biosynthesis, chorismate => tryptophan (module M00023, complete in this genome)]
1) Chorismate => Anthranilate. Chorismate + Ammonia <=> Anthranilate + Pyruvate + H2O (R00985, EC 4.1.3.27). Catalysed by anthranilate synthase component I: trpE (KSS91_26165); anthranilate synthase component II: KSS91_26155. Alternatively: Chorismate + L-Glutamine <=> Anthranilate + Pyruvate + L-Glutamate (R00986, EC 4.1.3.27). Catalysed by anthranilate synthase component I: trpE; anthranilate synthase component II: KSS91_26155.
2) Anthranilate => N-(5-Phospho-D-ribosyl)anthranilate. N-(5-Phospho-D-ribosyl)anthranilate + Diphosphate <=> Anthranilate + 5-Phospho-alpha-D-ribose 1-diphosphate (R01073, EC 2.4.2.18). Catalysed by anthranilate phosphoribosyltransferase: trpD (KSS91_26150).
3) N-(5-Phospho-D-ribosyl)anthranilate <=> 1-(2-Carboxyphenylamino)-1-deoxy-D-ribulose 5-phosphate (R03509, EC 5.3.1.24). Catalysed by phosphoribosylanthranilate isomerase: KSS91_09685.
4) 1-(2-Carboxyphenylamino)-1-deoxy-D-ribulose 5-phosphate => Indoleglycerol phosphate. 1-(2-Carboxyphenylamino)-1-deoxy-D-ribulose 5-phosphate <=> Indoleglycerol phosphate + CO2 + H2O (R03508, EC 4.1.1.48). Catalysed by indole-3-glycerol phosphate synthase: trpC (KSS91_26145).
5) Indoleglycerol phosphate => L-Tryptophan. L-Serine + Indoleglycerol phosphate <=> L-Tryptophan + D-Glyceraldehyde 3-phosphate + H2O (R02722, EC 4.2.1.20). Catalysed by tryptophan synthase alpha chain: trpA (KSS91_01175); tryptophan synthase beta chain: trpB (KSS91_01170).

[Ornithine biosynthesis, glutamate => ornithine (module M00028, complete in this genome)]
1) L-Glutamate => N-Acetyl-L-glutamate. Acetyl-CoA + L-Glutamate <=> CoA + N-Acetyl-L-glutamate (R00259, EC 2.3.1.1). Catalysed by glutamate N-acetyltransferase / amino-acid N-acetyltransferase: argJ (KSS91_23090); amino-acid N-acetyltransferase: argA (KSS91_27630).
2) N-Acetyl-L-glutamate => N-Acetyl-L-glutamate 5-phosphate. ATP + N-Acetyl-L-glutamate <=> ADP + N-Acetyl-L-glutamate 5-phosphate (R02649, EC 2.7.2.8). Catalysed by acetylglutamate kinase: argB (KSS91_00125).
3) N-Acetyl-L-glutamate 5-phosphate => N-Acetyl-L-glutamate 5-semialdehyde. N-Acetyl-L-glutamate 5-semialdehyde + Orthophosphate + NADP+ <=> N-Acetyl-L-glutamate 5-phosphate + NADPH + H+ (R03443, EC 1.2.1.38). Catalysed by N-acetyl-gamma-glutamyl-phosphate reductase: argC (KSS91_26090).
4) N-Acetyl-L-glutamate 5-semialdehyde => N-Acetylornithine. N-Acetylornithine + 2-Oxoglutarate <=> N-Acetyl-L-glutamate 5-semialdehyde + L-Glutamate (R02283, EC 2.6.1.11). Catalysed by acetylornithine/N-succinyldiaminopimelate aminotransferase: KSS91_05275, KSS91_26425.
5) N-Acetylornithine => L-Ornithine. N-Acetylornithine + H2O <=> Acetate + L-Ornithine (R00669, EC 3.5.1.16). Catalysed by acetylornithine deacetylase: argE (KSS91_17445), argE (KSS91_27635). Alternatively: N-Acetylornithine + L-Glutamate <=> L-Ornithine + N-Acetyl-L-glutamate (R02282, EC 2.3.1.35). Catalysed by glutamate N-acetyltransferase / amino-acid N-acetyltransferase: argJ.

[Glycolysis, core module involving three-carbon compounds (module M00002, complete in this genome)]
1) Glycerone phosphate <=> D-Glyceraldehyde 3-phosphate. D-Glyceraldehyde 3-phosphate <=> Glycerone phosphate (R01015, EC 5.3.1.1). Catalysed by triosephosphate isomerase (TIM): tpiA (KSS91_04335).
2) D-Glyceraldehyde 3-phosphate <=> 3-Phospho-D-glyceroyl phosphate. D-Glyceraldehyde 3-phosphate + Orthophosphate + NAD+ <=> 3-Phospho-D-glyceroyl phosphate + NADH + H+ (R01061, EC 1.2.1.12). Catalysed by glyceraldehyde 3-phosphate dehydrogenase (phosphorylating): KSS91_09250, gap (KSS91_22830).
3) 3-Phospho-D-glyceroyl phosphate <=> 3-Phospho-D-glycerate. ATP + 3-Phospho-D-glycerate <=> ADP + 3-Phospho-D-glyceroyl phosphate (R01512, EC 2.7.2.3). Catalysed by phosphoglycerate kinase: KSS91_26865.
4) 3-Phospho-D-glycerate <=> 2-Phospho-D-glycerate. 2-Phospho-D-glycerate <=> 3-Phospho-D-glycerate (R01518, EC 5.4.2.12). Catalysed by 2,3-bisphosphoglycerate-independent phosphoglycerate mutase: gpmI (KSS91_02185).
5) 2-Phospho-D-glycerate <=> Phosphoenolpyruvate. 2-Phospho-D-glycerate <=> Phosphoenolpyruvate + H2O (R00658, EC 4.2.1.11). Catalysed by enolase 1/2/3: eno (KSS91_06405).
6) Phosphoenolpyruvate => Pyruvate. ATP + Pyruvate <=> ADP + Phosphoenolpyruvate (R00200, EC 2.7.1.40). Catalysed by pyruvate kinase: pyk (KSS91_20695), pyk (KSS91_23195).

[Pentose phosphate pathway, non-oxidative phase, fructose-6P => ribose-5P (module M00007, complete in this genome)]
1) D-Fructose 6-phosphate + D-Glyceraldehyde 3-phosphate <=> D-Erythrose 4-phosphate + D-Xylulose 5-phosphate (R01067, EC 2.2.1.1). Catalysed by transketolase: KSS91_14605, KSS91_14610, tkt (KSS91_26875).
2) D-Erythrose 4-phosphate + D-Fructose 6-phosphate <=> Sedoheptulose 7-phosphate + D-Glyceraldehyde 3-phosphate. Sedoheptulose 7-phosphate + D-Glyceraldehyde 3-phosphate <=> D-Erythrose 4-phosphate + D-Fructose 6-phosphate (R08575, EC 2.2.1.2). Catalysed by transaldolase: tal (KSS91_09335).
3) Sedoheptulose 7-phosphate + D-Glyceraldehyde 3-phosphate <=> D-Ribose 5-phosphate + D-Xylulose 5-phosphate (R01641, EC 2.2.1.1). Catalysed by transketolase: KSS91_14605, KSS91_14610, tkt.
4) D-Xylulose 5-phosphate <=> D-Ribulose 5-phosphate. D-Ribulose 5-phosphate <=> D-Xylulose 5-phosphate (R01529, EC 5.1.3.1). Catalysed by ribulose-phosphate 3-epimerase: rpe (KSS91_26175).
5) D-Ribulose 5-phosphate <=> D-Ribose 5-phosphate. D-Ribose 5-phosphate <=> D-Ribulose 5-phosphate (R01056, EC 5.3.1.6). Catalysed by ribose 5-phosphate isomerase A: rpiA (KSS91_27450).

[Serine biosynthesis, glycerate-3P => serine (module M00020, complete in this genome)]
1) 3-Phospho-D-glycerate <=> 3-Phosphonooxypyruvate. 3-Phospho-D-glycerate + NAD+ <=> 3-Phosphonooxypyruvate + NADH + H+ (R01513, EC 1.1.1.95). Catalysed by D-3-phosphoglycerate dehydrogenase / 2-oxoglutarate reductase: serA (KSS91_27475).
2) 3-Phosphonooxypyruvate <=> O-Phospho-L-serine. O-Phospho-L-serine + 2-Oxoglutarate <=> 3-Phosphonooxypyruvate + L-Glutamate (R04173, EC 2.6.1.52). Catalysed by phosphoserine aminotransferase: serC (KSS91_07705).
3) O-Phospho-L-serine => L-Serine. O-Phospho-L-serine + H2O <=> L-Serine + Orthophosphate (R00582, EC 3.1.3.3). Catalysed by phosphoserine phosphatase: serB (KSS91_03040); phosphoserine / homoserine phosphotransferase: thrH.

[Phenylalanine biosynthesis, chorismate => phenylpyruvate => phenylalanine (module M00024, complete in this genome)]
1) Chorismate <=> Prephenate (R01715, EC 5.4.99.5). Catalysed by chorismate mutase: KSS91_18205; chorismate mutase / prephenate dehydratase: pheA (KSS91_07710).
2) Prephenate => Phenylpyruvate. Prephenate <=> Phenylpyruvate + H2O + CO2 (R01373, EC 4.2.1.51, 4.2.1.91). Catalysed by cyclohexadienyl dehydratase: KSS91_09465; chorismate mutase / prephenate dehydratase: pheA.
3) Phenylpyruvate => L-Phenylalanine. L-Phenylalanine + 2-Oxoglutarate <=> Phenylpyruvate + L-Glutamate (R00694, EC 2.6.1.1, 2.6.1.57, 2.6.1.9). Catalysed by aspartate aminotransferase: KSS91_21150; histidinol-phosphate aminotransferase: hisC; aromatic-amino-acid transaminase: KSS91_09565.

[Tyrosine biosynthesis, chorismate => arogenate => tyrosine (module M00040, complete in this genome)]
1) Chorismate => Prephenate. Reaction R01715 (KSS91_18205, pheA), as in step 1 of module M00024.
2) Prephenate => L-Arogenate. Oxaloacetate + L-Arogenate <=> L-Aspartate + Prephenate (R01731, EC 2.6.1.57). Catalysed by aromatic-amino-acid transaminase: KSS91_09565.
3) L-Arogenate => L-Tyrosine. L-Arogenate + NAD+ <=> L-Tyrosine + CO2 + NADH + H+ (R00732, EC 1.3.1.43). Catalysed by cyclohexadieny/prephenate dehydrogenase / 3-phosphoshikimate 1-carboxyvinyltransferase: KSS91_07720.

[Citrate cycle, first carbon oxidation, oxaloacetate => 2-oxoglutarate (module M00010, complete in this genome)]
1) Oxaloacetate + Acetyl-CoA => Citrate. Citrate + CoA <=> Acetyl-CoA + H2O + Oxaloacetate (R00351, EC 2.3.3.1, 2.3.3.5). Catalysed by citrate synthase: gltA (KSS91_20615); 2-methylcitrate synthase: prpC (KSS91_08775).
2) Citrate => Isocitrate. Citrate <=> cis-Aconitate + H2O (R01325, EC 4.2.1.3). Catalysed by aconitate hydratase 2 / 2-methylisocitrate dehydratase: acnB (KSS91_16275); aconitate hydratase A / 2-methylisocitrate dehydratase: acnA (KSS91_09125). Then: Isocitrate <=> cis-Aconitate + H2O (R01900, EC 4.2.1.3). Catalysed by aconitate hydratase 2 / 2-methylisocitrate dehydratase: acnB; aconitate hydratase A / 2-methylisocitrate dehydratase: acnA. Alternatively: Citrate <=> Isocitrate (R01324, EC 4.2.1.3). Catalysed by aconitate hydratase 2 / 2-methylisocitrate dehydratase: acnB; aconitate hydratase A / 2-methylisocitrate dehydratase: acnA.
3) Isocitrate => 2-Oxoglutarate. Isocitrate + NADP+ <=> Oxalosuccinate + NADPH + H+ (R01899, EC 1.1.1.42). Catalysed by isocitrate dehydrogenase: icd (KSS91_18510), KSS91_18515. Then: Oxalosuccinate <=> 2-Oxoglutarate + CO2 (R00268, EC 1.1.1.42). Catalysed by isocitrate dehydrogenase: icd, KSS91_18515. Alternatively: Isocitrate + NADP+ <=> 2-Oxoglutarate + CO2 + NADPH + H+ (R00267, EC 1.1.1.42). Catalysed by isocitrate dehydrogenase: icd, KSS91_18515.

[Proline biosynthesis, glutamate => proline (module M00015, complete in this genome)]
1) L-Glutamate => L-Glutamyl 5-phosphate. ATP + L-Glutamate <=> ADP + L-Glutamyl 5-phosphate (R00239, EC 2.7.2.11). Catalysed by glutamate 5-kinase: proB (KSS91_24895).
2) L-Glutamyl 5-phosphate => L-Glutamate 5-semialdehyde. L-Glutamate 5-semialdehyde + Orthophosphate + NADP+ <=> L-Glutamyl 5-phosphate + NADPH + H+ (R03313, EC 1.2.1.41). Catalysed by glutamate-5-semialdehyde dehydrogenase: KSS91_16695, KSS91_25445.
3) L-Glutamate 5-semialdehyde => (S)-1-Pyrroline-5-carboxylate. L-Glutamate 5-semialdehyde <=> (S)-1-Pyrroline-5-carboxylate + H2O (R03314). Non-enzymatic.
4) (S)-1-Pyrroline-5-carboxylate => L-Proline. L-Proline + NADP+ <=> (S)-1-Pyrroline-5-carboxylate + NADPH + H+ (R01251, EC 1.5.1.2). Catalysed by pyrroline-5-carboxylate reductase: KSS91_27140.

[Arginine biosynthesis, ornithine => arginine (module M00844, complete in this genome)]
1) Carbamoyl phosphate + L-Ornithine => L-Citrulline. Carbamoyl phosphate + L-Ornithine <=> Orthophosphate + L-Citrulline (R01398, EC 2.1.3.3). Catalysed by ornithine carbamoyltransferase: KSS91_22895, argF (KSS91_23560).
2) L-Citrulline + L-Aspartate => N-(L-Arginino)succinate. ATP + L-Citrulline + L-Aspartate <=> AMP + Diphosphate + N-(L-Arginino)succinate (R01954, EC 6.3.4.5). Catalysed by argininosuccinate synthase: KSS91_23515.
3) N-(L-Arginino)succinate => L-Arginine + Fumarate. N-(L-Arginino)succinate <=> Fumarate + L-Arginine (R01086, EC 4.3.2.1). Catalysed by argininosuccinate lyase: argH (KSS91_27935).

[Cysteine biosynthesis, serine => cysteine (module M00021, complete in this genome)]
1) L-Serine => O-Acetyl-L-serine. L-Serine + Acetyl-CoA <=> O-Acetyl-L-serine + CoA (R00586, EC 2.3.1.30). Catalysed by serine O-acetyltransferase: KSS91_01730, cysE (KSS91_05480).
2) O-Acetyl-L-serine + Hydrogen sulfide => L-Cysteine. O-Acetyl-L-serine + Hydrogen sulfide <=> L-Cysteine + Acetate (R00897, EC 2.5.1.47). Catalysed by cysteine synthase: cysK (KSS91_21575).

[Cysteine biosynthesis, homocysteine + serine => cysteine (module M00338, complete in this genome)]
1) L-Serine + L-Homocysteine => L-Cystathionine. L-Serine + L-Homocysteine <=> L-Cystathionine + H2O (R01290, EC 4.2.1.22). Catalysed by cystathionine beta-synthase: KSS91_17465.
2) L-Cystathionine => L-Cysteine. L-Cystathionine + H2O <=> L-Cysteine + Ammonia + 2-Oxobutanoate (R01001, EC 4.4.1.1). Catalysed by cystathionine gamma-lyase: KSS91_17470.

[Tyrosine biosynthesis, chorismate => HPP => tyrosine (module M00025, partly present)]
1) Chorismate => Prephenate. Reaction R01715 (KSS91_18205, pheA), as in step 1 of module M00024.
2) Prephenate => 3-(4-Hydroxyphenyl)pyruvate. Prephenate + NAD+ <=> 3-(4-Hydroxyphenyl)pyruvate + CO2 + NADH + H+ (R01728, EC 1.3.1.12). Catalysed by cyclohexadieny/prephenate dehydrogenase / 3-phosphoshikimate 1-carboxyvinyltransferase: KSS91_07720.
3) 3-(4-Hydroxyphenyl)pyruvate => L-Tyrosine. L-Tyrosine + 2-Oxoglutarate <=> 3-(4-Hydroxyphenyl)pyruvate + L-Glutamate (R00734, EC 2.6.1.1, 2.6.1.57, 2.6.1.9). Catalysed by aspartate aminotransferase: KSS91_21150; histidinol-phosphate aminotransferase: hisC; aromatic-amino-acid transaminase: KSS91_09565.

[Isoleucine biosynthesis, pyruvate => 2-oxobutanoate (module M00535, partly present)]
1) Pyruvate => (R)-2-Methylmalate. Reaction R07399. No gene is listed for this step.
2) (R)-2-Methylmalate => 2-Methylmaleate. (R)-2-Methylmalate <=> 2-Methylmaleate + H2O (R03896, EC 4.2.1.35). Catalysed by 3-isopropylmalate/(R)-2-methylmalate dehydratase large subunit: leuC (KSS91_09645); 3-isopropylmalate/(R)-2-methylmalate dehydratase small subunit: leuD (KSS91_09650).
3) 2-Methylmaleate => D-erythro-3-Methylmalate. 2-Methylmaleate + H2O <=> D-erythro-3-Methylmalate (R03898, EC 4.2.1.35). Catalysed by 3-isopropylmalate/(R)-2-methylmalate dehydratase large subunit: leuC; 3-isopropylmalate/(R)-2-methylmalate dehydratase small subunit: leuD.
4) D-erythro-3-Methylmalate => 2-Oxobutanoate. 2-Oxobutanoate + CO2 + NADH + H+ <=> D-erythro-3-Methylmalate + NAD+ (R00994, EC 1.1.1.85). Catalysed by 3-isopropylmalate dehydrogenase: leuB (KSS91_09660).

[Further reactions]
  N-Acetyl-L-citrulline => L-Citrulline. N-Acetyl-L-citrulline + H2O <=> Acetate + L-Citrulline (R09107, EC 3.5.1.16). Catalysed by acetylornithine deacetylase: argE.
  L-Threonine => 2-Oxobutanoate. L-Threonine <=> 2-Oxobutanoate + Ammonia (R00996, EC 4.3.1.19). Catalysed by threonine dehydratase: ilvA (KSS91_13755), KSS91_15220, ilvA (KSS91_27445); L-serine/L-threonine ammonia-lyase: KSS91_18005.
  L-Methionine => S-Adenosyl-L-methionine. Orthophosphate + Diphosphate + S-Adenosyl-L-methionine <=> ATP + L-Methionine + H2O (R00177, EC 2.5.1.6). Catalysed by S-adenosylmethionine synthetase: metK (KSS91_26885).
  O-Phospho-L-homoserine => L-Threonine. O-Phospho-L-homoserine + H2O <=> L-Threonine + Orthophosphate (R01466, EC 4.2.3.1). Catalysed by threonine synthase: thrC (KSS91_14910), thrC (KSS91_23635).
  D-Fructose 1,6-bisphosphate <=> D-Glyceraldehyde 3-phosphate. D-Fructose 1,6-bisphosphate <=> Glycerone phosphate + D-Glyceraldehyde 3-phosphate (R01068, EC 4.1.2.13). Catalysed by fructose-bisphosphate aldolase, class II: fba (KSS91_26850).
  L-Arogenate => L-Phenylalanine. L-Arogenate <=> L-Phenylalanine + H2O + CO2 (R00691, EC 4.2.1.51, 4.2.1.91). Catalysed by cyclohexadienyl dehydratase: KSS91_09465; chorismate mutase / prephenate dehydratase: pheA.
  D-Ribose 5-phosphate => 5-Phospho-alpha-D-ribose 1-diphosphate. ATP + D-Ribose 5-phosphate <=> AMP + 5-Phospho-alpha-D-ribose 1-diphosphate (R01049, EC 2.7.6.1). Catalysed by ribose-phosphate pyrophosphokinase: KSS91_24395.
  L-Aspartate 4-semialdehyde => L-2,4-Diaminobutanoate. L-Glutamate + L-Aspartate 4-semialdehyde <=> 2-Oxoglutarate + L-2,4-Diaminobutanoate (R06977, EC 2.6.1.76). Catalysed by diaminobutyrate-2-oxoglutarate transaminase: KSS91_08430.
  Pyruvate => Oxaloacetate. ATP + Pyruvate + HCO3- <=> ADP + Orthophosphate + Oxaloacetate (R00344, EC 6.4.1.1). Catalysed by pyruvate carboxylase subunit A: KSS91_00395; pyruvate carboxylase subunit B: oadA (KSS91_00390).
  3-Methyl-2-oxobutanoic acid => alpha-Isopropylmalate. alpha-Isopropylmalate + CoA <=> Acetyl-CoA + 3-Methyl-2-oxobutanoic acid + H2O (R01213, EC 2.3.3.13). Catalysed by 2-isopropylmalate synthase: leuA (KSS91_05580).
  alpha-Isopropylmalate => (2R,3S)-3-Isopropylmalate. (2R,3S)-3-Isopropylmalate <=> alpha-Isopropylmalate (R10170, EC 4.2.1.33). Catalysed by 3-isopropylmalate/(R)-2-methylmalate dehydratase large subunit: leuC; 3-isopropylmalate/(R)-2-methylmalate dehydratase small subunit: leuD.
  (2R,3S)-3-Isopropylmalate => 4-Methyl-2-oxopentanoate. (2R,3S)-3-Isopropylmalate + NAD+ <=> 4-Methyl-2-oxopentanoate + CO2 + NADH + H+ (R10052, EC 1.1.1.85). Catalysed by 3-isopropylmalate dehydrogenase: leuB.
  L-Aspartate <=> Oxaloacetate. L-Aspartate + 2-Oxoglutarate <=> Oxaloacetate + L-Glutamate (R00355, EC 2.6.1.1). Catalysed by aspartate aminotransferase: KSS91_21150.
  L-Aspartate => L-Asparagine. ATP + L-Aspartate + L-Glutamine + H2O <=> AMP + Diphosphate + L-Asparagine + L-Glutamate (R00578, EC 6.3.5.4). Catalysed by asparagine synthase (glutamine-hydrolysing): KSS91_07600, asnB (KSS91_07770).
  L-Glutamate => L-Glutamine. ATP + L-Glutamate + Ammonia <=> ADP + Orthophosphate + L-Glutamine (R00253, EC 6.3.1.2). Catalysed by glutamine synthetase: glnA (KSS91_02230), KSS91_07385, KSS91_10735, KSS91_15500, KSS91_17135, KSS91_18180, KSS91_22305, KSS91_27560, KSS91_27570.
  L-Glutamine => L-Glutamate. 2 L-Glutamate + NADP+ <=> L-Glutamine + 2-Oxoglutarate + NADPH + H+ (R00114, EC 1.4.1.13). Catalysed by glutamate synthase (NADPH) large chain: gltB (KSS91_02555); glutamate synthase (NADPH) small chain: KSS91_02560.
  L-Threonine <=> Glycine. L-Threonine <=> Glycine + Acetaldehyde (R00751, EC 4.1.2.48). Catalysed by threonine aldolase: KSS91_12285, ltaE (KSS91_22390), KSS91_26630.
  Glycine <=> L-Serine. 5,10-Methylenetetrahydrofolate + Glycine + H2O <=> Tetrahydrofolate + L-Serine (R00945, EC 2.1.2.1). Catalysed by glycine hydroxymethyltransferase: KSS91_18305, KSS91_24990, KSS91_26620.
  L-Serine => Pyruvate. L-Serine <=> Pyruvate + Ammonia (R00220, EC 4.3.1.17, 4.3.1.19). Catalysed by L-serine dehydratase: KSS91_05010, KSS91_22925, KSS91_26750; threonine dehydratase: ilvA, KSS91_15220; L-serine/L-threonine ammonia-lyase: KSS91_18005.
  2-Oxoglutarate <=> L-Glutamate. L-Alanine + 2-Oxoglutarate <=> Pyruvate + L-Glutamate (R00258, EC 2.6.1.2). Catalysed by alanine-synthesizing transaminase: KSS91_08135.
  (S)-1-Pyrroline-5-carboxylate => L-Proline. L-Proline + NAD+ <=> (S)-1-Pyrroline-5-carboxylate + NADH + H+ (R01248, EC 1.5.1.2). Catalysed by pyrroline-5-carboxylate reductase: KSS91_27140.
  O-Phospho-L-serine => L-Cysteine. O-Phospho-L-serine + Hydrogen sulfide <=> L-Cysteine + Orthophosphate (R07274, EC 2.5.1.47). Catalysed by cysteine synthase: cysK.
  L-Phenylalanine => L-Tyrosine. Tetrahydrobiopterin + L-Phenylalanine + Oxygen <=> Dihydrobiopterin + L-Tyrosine + H2O (R01795, EC 1.14.16.1). Catalysed by phenylalanine-4-hydroxylase: phhA (KSS91_21140).
  O-Acetyl-L-serine => S-Sulfo-L-cysteine. O-Acetyl-L-serine + Thiosulfate <=> S-Sulfo-L-cysteine + Acetate (R03132, EC 2.5.1.144). Catalysed by S-sulfo-L-cysteine synthase (O-acetyl-L-serine-dependent): cysM (KSS91_22115).
  L-Histidinol => L-Histidine. L-Histidinol + 2 NAD+ + H2O <=> L-Histidine + 2 NADH + 2 H+ (R01158, EC 1.1.1.23). Catalysed by histidinol dehydrogenase: hisD.
  L-Leucine <=> 4-Methyl-2-oxopentanoate. L-Leucine + 2-Oxoglutarate <=> 4-Methyl-2-oxopentanoate + L-Glutamate (R01090, EC 2.6.1.42). Catalysed by branched-chain amino acid aminotransferase: KSS91_05175, KSS91_16540.

[Modules complete in this genome]
  Valine/isoleucine biosynthesis, pyruvate => valine / 2-oxobutanoate => isoleucine (M00019)
  Serine biosynthesis, glycerate-3P => serine (M00020)
  Cysteine biosynthesis, serine => cysteine (M00021)
  Shikimate pathway, phosphoenolpyruvate + erythrose-4P => chorismate (M00022)
  Tryptophan biosynthesis, chorismate => tryptophan (M00023)
  Phenylalanine biosynthesis, chorismate => phenylpyruvate => phenylalanine (M00024)
  Histidine biosynthesis, PRPP => histidine (M00026)
  Ornithine biosynthesis, glutamate => ornithine (M00028)
  Tyrosine biosynthesis, chorismate => arogenate => tyrosine (M00040)
  Cysteine biosynthesis, homocysteine + serine => cysteine (M00338)
  Citrate cycle, first carbon oxidation, oxaloacetate => 2-oxoglutarate (M00010)
  Glycolysis, core module involving three-carbon compounds (M00002)
  PRPP biosynthesis, ribose-5P => PRPP (M00005)
  Pentose phosphate pathway, non-oxidative phase, fructose-6P => ribose-5P (M00007)
  Proline biosynthesis, glutamate => proline (M00015)
  Lysine biosynthesis, succinyl-DAP pathway, aspartate => lysine (M00016)
  Methionine biosynthesis, aspartate => homoserine => methionine (M00017)
  Threonine biosynthesis, aspartate => homoserine => threonine (M00018)
  Isoleucine biosynthesis, threonine => 2-oxobutanoate => isoleucine (M00570)
  Leucine biosynthesis, 2-oxoisovalerate => 2-oxoisocaproate (M00432)
  Arginine biosynthesis, ornithine => arginine (M00844)
